Dietary fiber binding in Homo sapiens
Subsystem of ecModel (SysBioChalmers/EnzymeConstrained_humanModels), a genome-scale metabolic model of Homo sapiens. It holds 12 reactions.

reaction | equation | compartment | EC | gene rule | PMID
BGLUGCHe: Binding of Betaglucans with Glycocholate | glycocholate + Beta-Glucans => Beta Glucan-Glycocholate Complex | extracellular | - | - | -
BGLUTCHLe: Binding of Betaglucans with Taurocholate | taurocholate + Beta-Glucans => Beta Glucan-Taurocholic Acid Complex | extracellular | - | - | -
BGLUTDECHOe: Binding of Betaglucans with Taurodeoxycholate | Beta-Glucans + taurodeoxycholate => Beta Glucan-Taurodeoxycholic Acid Complex | extracellular | - | - | -
GUMDCHAe: Binding of Guar Gums with Deoxyxholic Acid | 3alpha,12alpha-dihydroxy-5beta-cholanate + Gums => Guar Gum-Deoxyxholic Acid Complex | extracellular | - | - | -
GUMGCHLe: Binding of Guar Gums with Glycocholate | glycocholate + Gums => Guar Gum-Glycocholate Complex | extracellular | - | - | -
GUMTCHOLe: Binding of Guar Gums with Taurocholate | taurocholate + Gums => Guar Gum-Taurocholic Acid Complex | extracellular | - | - | -
PECDCHe: Binding of Pectins with Deoxycholic Acid | H+ + 3alpha,12alpha-dihydroxy-5beta-cholanate + Pectin => Pectin-Deoxycholic Acid Complex | extracellular | - | - | -
PECGCHLe: Binding of Pectins with Glycocholate | glycocholate + H+ + Pectin => Pectin-Glycocholate Complex | extracellular | - | - | -
PECTCHLe: Binding of Pectins with Taurocholate | H+ + taurocholate + Pectin => Pectin-Taurocholic Acid Complex | extracellular | - | - | -
PSYGCHe: Binding of Psyllium with Glycocholate | glycocholate + Psyllium => Psillium-Glycocholic Acid Complex | extracellular | - | - | -
PSYTCHe: Binding of Psyllium with Taurocholate | taurocholate + Psyllium => Psyllium-Taurocholic Acid Complex | extracellular | - | - | -
PSYTDECHe: Binding of Psyllium with Taurodeoxycholate | taurodeoxycholate + Psyllium => Psyllium-Taurodeoxycholic Acid Complex | extracellular | - | - | -